# Pentose and glucuronate interconversions - Acinetobacter baumannii AB031
KEGG pathway abaa00040
Organism: Acinetobacter baumannii AB031 (Prokaryotes > Bacteria > other Gammaproteobacteria > Acinetobacter)
Genes are placed on KEGG's reference pathway by orthology. The organism may not use every step.
Class: Metabolism > Carbohydrate metabolism

[Reactions]
UDP-glucose <=> UDP-glucuronate. UDP-glucose + H2O + 2 NAD+ <=> UDP-glucuronate + 2 NADH + 2 H+ (R00286, EC 1.1.1.22). Catalysed by UDPglucose 6-dehydrogenase: IX88_02635.
D-Glucose 1-phosphate => UDP-glucose. UTP + D-Glucose 1-phosphate <=> Diphosphate + UDP-glucose (R00289, EC 2.7.7.9). Catalysed by UTP--glucose-1-phosphate uridylyltransferase: IX88_02630.
D-Xylonate <=> 2-Dehydro-3-deoxy-D-xylonate. D-Xylonate <=> 2-Dehydro-3-deoxy-D-xylonate + H2O (R02429, EC 4.2.1.82). Catalysed by xylonate dehydratase: IX88_11165.
2,5-Dioxopentanoate => 2-Oxoglutarate. 2,5-Dioxopentanoate + NADP+ + H2O <=> 2-Oxoglutarate + NADPH + H+ (R00264, EC 1.2.1.26). Catalysed by 2,5-dioxopentanoate dehydrogenase: IX88_07760, IX88_11170, IX88_11365.
D-Ribulose 5-phosphate <=> D-Xylulose 5-phosphate (R01529, EC 5.1.3.1). Catalysed by ribulose-phosphate 3-epimerase: IX88_05475.
D-Ribulose 1-phosphate <=> Glycerone phosphate + Glycolaldehyde (R12696, EC 4.1.2.17). Catalysed by L-fuculose-phosphate aldolase: IX88_03310.
